A KEGG organism pathway
Organism: Elizabethkingia anophelis JM-87 (Prokaryotes > Bacteria > Bacteroidota > Elizabethkingia)
Genes are placed on KEGG's reference pathway by orthology. The organism may not use every step.

Interactions and regulation (reference wiring, genes placed by orthology):
* Key: -> activation, -| inhibition, => induced expression, =| repressed expression, --- binding, -+- dissociation, ..> indirect effect, -/- lost interaction, ... state change.
* BBD30_09175 [nagZ] -| BBD30_06450 [blaI]/BBD30_13850 [blaI]/BBD30_16015 [blaI] (indirect effect)
* BBD30_06450 [blaI]/BBD30_13850 [blaI]/BBD30_16015 [blaI] =| BBD30_17620 [penP]/BBD30_18755 [penP]
* BBD30_17620 [penP]/BBD30_18755 [penP] -| beta-Lactam antibiotics
* beta-Lactam antibiotics -| BBD30_07235 [mrcA]; BBD30_06895 [mrdA]; BBD30_06290 [ftsI]; the complex of BBD30_02355 [acrB] group (BBD30_02355 [acrB], BBD30_02835 [acrB], BBD30_04715 [acrB], BBD30_13260 [acrB], BBD30_15190 [acrB], BBD30_16610 [acrB], BBD30_18480 [acrB]) + BBD30_02350 [acrA] group (BBD30_02350 [acrA], BBD30_02830 [acrA], BBD30_04710 [acrA], BBD30_13265 [acrA], BBD30_15195 [acrA], BBD30_16615 [acrA], BBD30_18485 [acrA]) + BBD30_07200 [tolC] group (BBD30_07200 [tolC], BBD30_07365 [tolC], BBD30_11805 [tolC], BBD30_13270 [tolC], BBD30_14635 [tolC], BBD30_17895 [tolC], BBD30_00490 [oprM], BBD30_02360 [oprM], BBD30_02840 [oprM], BBD30_04720 [oprM], BBD30_15185 [oprM], BBD30_16605 [oprM], BBD30_18475 [oprM])
* beta-Lactam antibiotics -> BBD30_15825 [ampG] (indirect effect)
* beta-Lactam antibiotics -> BBD30_06455 [blaR1]/BBD30_16010 [blaR1]
* BBD30_06455 [blaR1]/BBD30_16010 [blaR1] -| BBD30_06450 [blaI]/BBD30_13850 [blaI]/BBD30_16015 [blaI]
* BBD30_15825 [ampG] -> BBD30_09175 [nagZ] (indirect effect)

Genes:
* BBD30_15825: MFS transporter [K08218]
* BBD30_09175: glycoside hydrolase [K01207; EC 3.2.1.52]
* BBD30_06455: peptidase M56 BlaR1 [K02172]
* BBD30_16010: peptidase m56 blar1 [K02172]
* BBD30_06450: penicillinase repressor [K02171]
* BBD30_13850: penicillinase repressor [K02171]
* BBD30_16015: transcriptional regulator [K02171]
* BBD30_17620: class A beta-lactamase [K17836; EC 3.5.2.6]
* BBD30_18755: CME family class A beta-lactamase [K17836; EC 3.5.2.6]
* BBD30_02350: efflux transporter periplasmic adaptor subunit [K03585]
* BBD30_02830: efflux transporter periplasmic adaptor subunit [K03585]
* BBD30_04710: efflux transporter periplasmic adaptor subunit [K03585]
* BBD30_13265: efflux transporter periplasmic adaptor subunit [K03585]
* BBD30_15195: efflux transporter periplasmic adaptor subunit [K03585]
* BBD30_16615: efflux transporter periplasmic adaptor subunit [K03585]
* BBD30_18485: efflux transporter periplasmic adaptor subunit [K03585]
* BBD30_02355: multidrug transporter AcrB [K18138]
* BBD30_02835: multidrug transporter AcrB [K18138]
* BBD30_04715: multidrug transporter AcrB [K18138]
* BBD30_13260: acriflavin resistance protein [K18138]
* BBD30_15190: multidrug transporter AcrB [K18138]
* BBD30_16610: multidrug transporter AcrB [K18138]
* BBD30_18480: multidrug transporter AcrB [K18138]
* BBD30_00490: RND transporter [K18139]
* BBD30_02360: RND transporter [K18139]
* BBD30_02840: RND transporter [K18139]
* BBD30_04720: RND transporter [K18139]
* BBD30_15185: RND transporter [K18139]
* BBD30_16605: RND transporter [K18139]
* BBD30_18475: RND transporter [K18139]
* BBD30_07200: transporter [K12340]
* BBD30_07365: transporter [K12340]
* BBD30_11805: hypothetical protein [K12340]
* BBD30_13270: transporter [K12340]
* BBD30_14635: hypothetical protein [K12340]
* BBD30_17895: transporter [K12340]
* BBD30_07235: peptidoglycan glycosyltransferase [K05366; EC 2.4.99.28, 3.4.16.4]
* BBD30_06895: peptidoglycan glycosyltransferase [K05515; EC 3.4.16.4]
* BBD30_06290: peptidoglycan glycosyltransferase [K03587; EC 3.4.16.4]

The pathway described above: beta-Lactam resistance - Elizabethkingia anophelis JM-87
KEGG pathway een01501
Class: Human Diseases > Drug resistance: antimicrobial

The beta-lactam antibiotics are the most widely used group of antibiotics, which exert their effect by interfering with the structural crosslinking of peptidoglycans in bacterial cell walls. Over the past decades, a rapid increase in the number of beta-lactam-resistant clinical isolates is observed. Bacterial resistance to beta-lactam antibiotics can be achieved by any of the following strategies: producing inactivating enzymes called beta-lactamases, altering the beta-lactam targets of penicillin-binding proteins (PBPs), reducing transport of beta-lactams into the periplasmic space via changes in porins, and using the mechanisms for exclusion of beta-lactams by way of efflux pumps. Resistance may result from intrinsic properties of organisms, through gene mutations, and through plasmid- and transposon-specified genes.

Modules complete in this genome:
* beta-Lactam resistance, Bla system (M00627)
